AGORA2 Streptococcus mutans TCI 138: Cell wall biosynthesis
Organism: Streptococcus mutans TCI 138
60 reactions and 35 genes.

1. R07384
   CMP + 2 H+ + Plasmenylethanolamine ⇌ 1-Alkenyl-2-acylglycerol + CDP-ethanolamine(1-)  (cytosol)
   Genes: WP_002277953.1 or K77_RS0101885

2. CDP-glycerol polyglycerophosphate glycerophosphotransferase
   N-Acetyl-beta-D-mannosaminyl-1,4-N-acetyl-D- glucosaminyldiphosphoundecaprenol + 45 CDPglycerol ⇌ 45 CMP + 45 H+ + Prenol-45n teichoic acid  (cytosol)

3. D-alanine-polyphosphoribitol ligase
   45 D-alanine + 45 ATP + Prenol-45n teichoic acid → 45 AMP + 45 H2O + 45 Diphosphate + Prenol-45n teichoic acid-alanine substituted  (cytosol)
   Genes: K77_RS0107190 and K77_RS0107195 and (dltC or K77_RS0107185) and K77_RS0107180

4. Teichoic acid D-alanine substituted export
   Peptidoglycan polymer (n-1 subunits) + Prenol-45n teichoic acid-alanine substituted ⇌ glycerol teichoic acid (n=45), linked, D-ala substituted + Undecaprenyl phosphate  (cytosol)

5. UDP-N-acetylglucosamine:undecaprenylphosphate N-acetylglucosamine -1-phosphate transferase, EC 2.7.8.33
   UDP-N-acetyl-alpha-D-glucosamine(2-) + Undecaprenyl phosphate → UMP + Undecaprenyl diphospho N-acetyl-glucosamine  (cytosol)
   Genes: K77_RS0100965

6. Minor teichoic acid synthesis (n=30)
   H2O + 30 UDP-N-acetyl-D-galactosamine(2-) + 30 UDPglucose ⇌ minor teichoic acid (acetylgalactosamine glucose phosphate, n=30) + 30 UDP + 30 UMP  (cytosol)

7. phospho-N-acetylmuramoyl-pentapeptide-transferase (gamma-glutamate), EC 2.7.8.13
   UDP-N-acetylmuramoyl-L-alanyl-gamma-D-glutamyl-L-lysyl-D-alanyl-D-alanine + Undecaprenyl phosphate → Undecaprenyl-diphospho-N-acetylmuramoyl-L-alanyl-gamma-D-glutamyl-L-lysyl-D-alanyl-D-alanine + UMP  (cytosol)
   Genes: K77_RS0101885 or WP_002277953.1

8. UDP-N-acetylglucosamine-N-acetylmuramyl-(pentapeptide)pyrophosphoryl-undecaprenol N-acetylglucosamine transferase, EC 2.4.1.227
   Undecaprenyl-diphospho-N-acetylmuramoyl-L-alanyl-gamma-D-glutamyl-L-lysyl-D-alanyl-D-alanine + UDP-N-acetyl-alpha-D-glucosamine(2-) → H+ + Undecaprenyl-diphospho-N-acetylmuramoyl-(N-acetylglucosamine)-L-alanyl-gamma-D-glutamyl-L-lysyl-D-alanyl-D-alanine + UDP  (cytosol)
   Genes: K77_RS0102310 or WP_002266313.1

9. glutamine synthetase (uaaGgla), EC 6.3.1.2
   ATP + Ammonium + Undecaprenyl-diphospho-N-acetylmuramoyl-(N-acetylglucosamine)-L-alanyl-gamma-D-glutamyl-L-lysyl-D-alanyl-D-alanine → ADP + H+ + phosphate + Undecaprenyl-diphospho-N-acetylmuramoyl-(N-acetylglucosamine)-L-alanyl-D-isoglutaminyl-L-lysyl-D-alanyl-D-alanine  (cytosol)
   Genes: K77_RS0101515

10. phospho-N-acetylmuramoyl-pentapeptide-transferase (meso-2,6-diaminopimelate), EC 2.7.8.13
   Undecaprenyl phosphate + UDP-N-acetylmuramoyl-L-alanyl-D-glutamyl-meso-2,6-diaminopimeloyl-D-alanyl-D-alanine → Undecaprenyl-diphospho-N-acetylmuramoyl-L-alanyl-D-glutamyl-meso-2,6-diaminopimeloyl-D-alanyl-D-alanine + UMP  (cytosol)
   Genes: K77_RS0101885 or WP_002277953.1

11. UDP-N-acetylglucosamine-N-acetylmuramyl-(pentapeptide)pyrophosphoryl-undecaprenol N-acetylglucosamine transferase, EC 2.4.1.227
   UDP-N-acetyl-alpha-D-glucosamine(2-) + Undecaprenyl-diphospho-N-acetylmuramoyl-L-alanyl-D-glutamyl-meso-2,6-diaminopimeloyl-D-alanyl-D-alanine → H+ + Undecaprenyl-diphospho-N-acetylmuramoyl-(N-acetylglucosamine)-L-ala-D-glu-meso-2,6-diaminopimeloyl-D-ala-D-ala + UDP  (cytosol)
   Genes: K77_RS0102310 or WP_002266313.1

12. glutamine synthetase (uaagmda), EC 6.3.1.2
   ATP + Ammonium + Undecaprenyl-diphospho-N-acetylmuramoyl-(N-acetylglucosamine)-L-ala-D-glu-meso-2,6-diaminopimeloyl-D-ala-D-ala → ADP + H+ + phosphate + Undecaprenyl-diphospho-N-acetylmuramoyl-(N-acetylglucosamine)-L-alanyl-D-glutaminyl-meso-2,6-diaminopimeloyl-D-alanyl-D-alanine  (cytosol)
   Genes: K77_RS0101515

13. Peptidoglycan subunit synthesis
   Peptidoglycan polymer (n-1 subunits) + H+ + Undecaprenyl-diphospho-N-acetylmuramoyl-(N-acetylglucosamine)-L-ala-D-glu-meso-2,6-diaminopimeloyl-D-ala-D-ala → Peptidoglycan polymer (n subunits) + CO2 + Undecaprenyl diphosphate  (cytosol)
   Genes: K77_RS0108465 or K77_RS0108275 or K77_RS0101940

14. undecaprenyl-diphosphatase, EC 3.6.1.27
   H2O + Undecaprenyl diphosphate → H+ + phosphate + Undecaprenyl phosphate  (cytosol)
   Genes: K77_RS0100955 or WP_002270787.1

15. Teichoic acid glucose substituted export
   Peptidoglycan polymer (n-1 subunits) + Prenol-45n teichoic acid-glucose substituted ⇌ glycerol teichoic acid (n=45), linked, glucose substituted + Undecaprenyl phosphate  (cytosol)

16. Teichoic acid unsubstituted export
   Peptidoglycan polymer (n-1 subunits) + Prenol-45n teichoic acid ⇌ glycerol teichoic acid (n=45), linked, unsubstituted + Undecaprenyl phosphate  (cytosol)

17. Polyglycerol-phosphate alpha-glucosyltransferase
   Prenol-45n teichoic acid + 45 UDPglucose ⇌ 45 H+ + Prenol-45n teichoic acid-glucose substituted + 45 UDP  (cytosol)

18. Ethanolamine ammonia-lyase, EC 4.3.1.7
   Ethanolamine → Acetaldehyde + Ammonium  (cytosol)
   Genes: WP_002277770.1 or K77_RS0100275

19. glucosamine-1-phosphate N-acetyltransferase, EC 2.3.1.157
   Acetyl-CoA + D-Glucosamine 1-phosphate → N-Acetyl-D-glucosamine 1-phosphate + CoA + H+  (cytosol)
   Genes: K77_RS0106925 and K77_RS0106925

20. glutamine synthetase (uaaAgld), EC 6.3.1.2
   ATP + Ammonium + Undecaprenyl-diphospho-N-acetylmuramoyl-(N-acetylglucosamine)-L-alanyl-D-glutamyl-L-lysyl-D-alanyl-D-alanine → ADP + H+ + phosphate + Undecaprenyl-diphospho-N-acetylmuramoyl-(N-acetylglucosamine)-L-alanyl-D-glutaminyl-L-lysyl-D-alanyl-D-alanine  (cytosol)
   Genes: K77_RS0101515

21. Hexadecanoyl(palmitoyl)-glycerol-3-phosphate O-acyltransferase
   Glycerol 3-phosphate + fa6coa,Iso-C16:0 CoA Isohexadecanoyl-CoA ⇌ 1-hexadecanoyl-sn-glycerol 3-phosphate + CoA  (cytosol)
   Genes: WP_002268210.1 or (K77_RS0100155 and K77_RS0105215)

22. isoheptadecanoyl-UDP-glucosyltransferase (monoglucosyl)
   1,2-Diisoheptadecanoyl-sn-glycerol + UDPglucose ⇌ H+ + Monoglucosyl-1,2 diisoheptadecanoylglycerol + UDP  (cytosol)

23. isoheptadecanoyl-UDP-glucosyltransferase (diglucosyl)
   Monoglucosyl-1,2 diisoheptadecanoylglycerol + UDPglucose ⇌ Diglucosyl-1,2 diisoheptadecanoylglycerol + H+ + UDP  (cytosol)

24. isoheptadecanoyl-lipoteichoic acid synthesis (n=24), linked, unsubstituted, EC 2.7.8.12
   24 CDPglycerol + Diglucosyl-1,2 diisoheptadecanoylglycerol ⇌ 24 CMP + 24 H+ + Isoheptadecanoyllipoteichoic acid (n=24), linked, unsubstituted  (cytosol)

25. Isoheptadecanoyl-lipoteichoic acid synthesis n=24 linked glucose substituted
   Isoheptadecanoyllipoteichoic acid (n=24), linked, unsubstituted + 24 UDPglucose ⇌ 24 H+ + Isoheptadecanoyllipoteichoic acid (n=24), linked, glucose substituted + 24 UDP  (cytosol)

26. Isoheptadecanoyl-lipoteichoic acid synthesis n=24 unlinked D-alanine substituted
   24 D-alanine + 24 ATP + Isoheptadecanoyllipoteichoic acid (n=24), linked, unsubstituted → 24 AMP + 24 H2O + Isoheptadecanoyllipoteichoic acid (n=24), linked, D-alanine substituted + 24 Diphosphate  (cytosol)
   Genes: K77_RS0107180

27. isoheptadecanoyl-lipoteichoic acid synthesis (n=24), linked, N-acetylglucosamine substituted, EC 2.7.8.-
   Isoheptadecanoyllipoteichoic acid (n=24), linked, unsubstituted + 24 UDP-N-acetyl-alpha-D-glucosamine(2-) ⇌ 24 H+ + Isoheptadecanoyllipoteichoic acid (n=24), linked, N-acetyl-D-glucosamine + 24 UDP  (cytosol)
   Genes: K77_RS0100965

28. phosphoglucosamine mutase, EC 5.4.2.10
   D-Glucosamine 1-phosphate ⇌ D-Glucosamine 6-phosphate  (cytosol)
   Genes: WP_002269055.1 or K77_RS0105995

29. Stearoyl-glycerol-3-phosphate O-acyltransferase
   Glycerol 3-phosphate + Stearoyl-CoA (n-C18:0CoA) → 1-octadecanoyl-sn-glycerol 3-phosphate + CoA  (cytosol)
   Genes: WP_002268210.1 or (K77_RS0100155 and K77_RS0105215)

30. Stearoyl-UDP-glucosyltransferase monoglucosyl
   1,2-Diacyl-sn-glycerol (dioctadecanoyl, n-C18:0) + UDPglucose → H+ + Monoglucosyl-1,2 distearoylglycerol + UDP  (cytosol)

31. Stearoyl-UDP-glucosyltransferase diglucosyl
   Monoglucosyl-1,2 distearoylglycerol + UDPglucose → Diglucosyl-1,2 distearoylglycerol + H+ + UDP  (cytosol)

32. stearoyl-lipoteichoic acid synthesis (n=24), linked, unsubstituted, EC 2.7.8.12
   24 CDPglycerol + Diglucosyl-1,2 distearoylglycerol ⇌ 24 CMP + 24 H+ + Stearoyllipoteichoic acid (n=24), linked, unsubstituted  (cytosol)

33. Stearoyl-lipoteichoic acsd synthesis n=24 linked glucose substituted
   Stearoyllipoteichoic acid (n=24), linked, unsubstituted + 24 UDPglucose ⇌ 24 H+ + Stearoyllipoteichoic acid (n=24), linked, glucose substituted + 24 UDP  (cytosol)

34. Stearoyl-lipoteichoic acid synthesis n=24 unlinked D-alanine substituted
   24 D-alanine + 24 ATP + Stearoyllipoteichoic acid (n=24), linked, unsubstituted → 24 AMP + 24 H2O + 24 Diphosphate + Stearoyllipoteichoic acid (n=24), linked, D-alanine substituted  (cytosol)
   Genes: K77_RS0107180

35. stearoyl-lipoteichoic acid synthesis (n=24), linked, N-acetylglucosamine substituted, EC 2.7.8.-
   Stearoyllipoteichoic acid (n=24), linked, unsubstituted + 24 UDP-N-acetyl-alpha-D-glucosamine(2-) ⇌ 24 H+ + Stearoyllipoteichoic acid (n=24), linked, N-acetyl-D-glucosamine + 24 UDP  (cytosol)
   Genes: K77_RS0100965

36. Tetradecanoyl-CoA(myristoyl)-glycerol-3-phosphate O-acyltransferase
   Glycerol 3-phosphate + Tetradecanoyl-CoA (n-C14:0CoA) ⇌ 1-tetradecanoyl-sn-glycerol 3-phosphate + CoA  (cytosol)
   Genes: WP_002268210.1 or (K77_RS0105215 and K77_RS0100155)

37. DTDP-4-Dehydrorhamnose 3, 5-Epimerase, EC 5.1.3.13
   dTDP-4-dehydro-6-deoxy-alpha-D-glucose(2-) → dTDP-4-dehydro-6-deoxy-L-mannose(2-)  (cytosol)
   Genes: WP_002283091.1 or K77_RS0106140

38. anteisoheptadecanoyl-lipoteichoic acid synthesis (n=24), linked, unsubstituted, EC 2.7.8.12
   24 CDPglycerol + Diglucosyl-1,2 dianteisoheptadecanoylglycerol ⇌ Anteisoheptadecanoyllipoteichoic acid (n=24), linked, unsubstituted + 24 CMP + 24 H+  (cytosol)

39. Anteisoheptadecanoyl-lipoteichoic acid synthesis n=24 linked glucose substituted
   Anteisoheptadecanoyllipoteichoic acid (n=24), linked, unsubstituted + 24 UDPglucose ⇌ Anteisoheptadecanoyllipoteichoic acid (n=24), linked, glucose substituted + 24 H+ + 24 UDP  (cytosol)

40. Anteisoheptadecanoyl-lipoteichoic acid synthesis n=24 unlinked D-alanine substituted
   Anteisoheptadecanoyllipoteichoic acid (n=24), linked, unsubstituted + 24 D-alanine + 24 ATP → Anteisoheptadecanoyllipoteichoic acid (n=24), linked, D-alanine substituted + 24 AMP + 24 H2O + 24 Diphosphate  (cytosol)
   Genes: K77_RS0107180

41. anteisoheptadecanoyl-lipoteichoic acid synthesis (n=24), linked, N-acetylglucosamine substituted, EC 2.7.8.-
   Anteisoheptadecanoyllipoteichoic acid (n=24), linked, unsubstituted + 24 UDP-N-acetyl-alpha-D-glucosamine(2-) ⇌ Anteisoheptadecanoyllipoteichoic acid (n=24), linked, N-acetyl-D-glucosamine + 24 H+ + 24 UDP  (cytosol)
   Genes: K77_RS0100965

42. Myristoyl-lipoteichoic acid synthesis n=24 unlinked D-alanine substituted
   24 D-alanine + 24 ATP + Myristoyllipoteichoic acid (n=24), linked, unsubstituted → 24 AMP + 24 H2O + Myristoyllipoteichoic acid (n=24), linked, D-alanine substituted + 24 Diphosphate  (cytosol)
   Genes: K77_RS0107180

43. Palmitoyl-lipoteichoic acid synthesis n=24 unlinked D-alanine substituted
   24 D-alanine + 24 ATP + Palmitoyllipoteichoic acid (n=24), linked, unsubstituted → 24 AMP + 24 H2O + Palmitoyllipoteichoic acid (n=24), linked, D-alanine substituted + 24 Diphosphate  (cytosol)
   Genes: K77_RS0107180

44. Anteisopentadecanoyl-lipoteichoic acid synthesis n=24 unlinked D-alanine substituted
   Anteisopentadecanoyllipoteichoic acid (n=24), linked, unsubstituted + 24 D-alanine + 24 ATP → Anteisopentadecanoyllipoteichoic acid (n=24), linked, D-alanine substituted + 24 AMP + 24 H2O + 24 Diphosphate  (cytosol)
   Genes: K77_RS0107180

45. Isotetradecanoyl-lipoteichoic acid synthesis n=24 unlinked D-alanine substituted
   24 D-alanine + 24 ATP + Isotetradecanoyllipoteichoic acid (n=24), linked, unsubstituted → 24 AMP + 24 H2O + Isotetradecanoyllipoteichoic acid (n=24), linked, D-alanine substituted + 24 Diphosphate  (cytosol)
   Genes: K77_RS0107180

46. Isopentadecanoyl-lipoteichoic acid synthesis n=24 unlinked D-alanine substituted
   24 D-alanine + 24 ATP + Isopentadecanoyllipoteichoic acid (n=24), linked, unsubstituted → 24 AMP + 24 H2O + Isopentadecanoyllipoteichoic acid (n=24), linked, D-alanine substituted + 24 Diphosphate  (cytosol)
   Genes: K77_RS0107180

47. Isohexadecanoyl-lipoteichoic acid synthesis n=24 unlinked D-alanine substituted
   24 D-alanine + 24 ATP + Isohexadecanoyllipoteichoic acid (n=24), linked, unsubstituted → 24 AMP + 24 H2O + Isohexadecanoyllipoteichoic acid (n=24), linked, D-alanine substituted + 24 Diphosphate  (cytosol)
   Genes: K77_RS0107180

48. myristoyl-lipoteichoic acid synthesis (n=24), linked, N-acetylglucosamine substituted, EC 2.7.8.-
   Myristoyllipoteichoic acid (n=24), linked, unsubstituted + 24 UDP-N-acetyl-alpha-D-glucosamine(2-) ⇌ 24 H+ + Myristoyllipoteichoic acid (n=24), linked, N-acetyl-D-glucosamine + 24 UDP  (cytosol)
   Genes: K77_RS0100965

49. palmitoyl-lipoteichoic acid synthesis (n=24), linked, N-acetylglucosamine substituted, EC 2.7.8.-
   Palmitoyllipoteichoic acid (n=24), linked, unsubstituted + 24 UDP-N-acetyl-alpha-D-glucosamine(2-) ⇌ 24 H+ + Palmitoyllipoteichoic acid (n=24), linked, N-acetyl-D-glucosamine + 24 UDP  (cytosol)
   Genes: K77_RS0100965

50. anteisopentadecanoyl-lipoteichoic acid synthesis (n=24), linked, N-acetylglucosamine substituted, EC 2.7.8.-
   Anteisopentadecanoyllipoteichoic acid (n=24), linked, unsubstituted + 24 UDP-N-acetyl-alpha-D-glucosamine(2-) ⇌ Anteisopentadecanoyllipoteichoic acid (n=24), linked, N-acetyl-D-glucosamine + 24 H+ + 24 UDP  (cytosol)
   Genes: K77_RS0100965

51. isotetradecanoyl-lipoteichoic acid synthesis (n=24), linked, N-acetylglucosamine substituted, EC 2.7.8.-
   Isotetradecanoyllipoteichoic acid (n=24), linked, unsubstituted + 24 UDP-N-acetyl-alpha-D-glucosamine(2-) ⇌ 24 H+ + Isotetradecanoyllipoteichoic acid (n=24), linked, N-acetyl-D-glucosamine + 24 UDP  (cytosol)
   Genes: K77_RS0100965

52. isopentadecanoyl-lipoteichoic acid synthesis (n=24), linked, N-acetylglucosamine substituted, EC 2.7.8.-
   Isopentadecanoyllipoteichoic acid (n=24), linked, unsubstituted + 24 UDP-N-acetyl-alpha-D-glucosamine(2-) ⇌ 24 H+ + Isopentadecanoyllipoteichoic acid (n=24), linked, N-acetyl-D-glucosamine + 24 UDP  (cytosol)
   Genes: K77_RS0100965

53. isohexadecanoyl-lipoteichoic acid synthesis (n=24), linked, N-acetylglucosamine substituted, EC 2.7.8.-
   Isohexadecanoyllipoteichoic acid (n=24), linked, unsubstituted + 24 UDP-N-acetyl-alpha-D-glucosamine(2-) ⇌ 24 H+ + Isohexadecanoyllipoteichoic acid (n=24), linked, N-acetyl-D-glucosamine + 24 UDP  (cytosol)
   Genes: K77_RS0100965

54. UDP-N-acetylenolpyruvoylglucosamine reductase, EC 1.1.1.158
   H+ + NADPH + UDP-N-acetyl-3-O-(1-carboxyvinyl)-D-glucosamine → NADP+ + UDP-N-acetylmuramate  (cytosol)
   Genes: WP_002266938.1 or K77_RS0104125

55. UDP-N-acetylmuramoyl-L-alanine synthetase, EC 6.3.2.8
   L-alanine + ATP + UDP-N-acetylmuramate → ADP + H+ + phosphate + UDP-N-acetylmuramoyl-L-alanine  (cytosol)
   Genes: K77_RS0107380

56. UDP-N-acetylmuramoyl-L-alanyl-D-glutamate synthetase, EC 6.3.2.9
   ATP + D-Glutamate + UDP-N-acetylmuramoyl-L-alanine → ADP + H+ + phosphate + UDP-N-acetylmuramoyl-L-alanyl-D-glutamate  (cytosol)
   Genes: WP_002277622.1 or K77_RS0102305

57. UDP-N-acetylmuramoyl-L-alanyl-D-glutamate:L-lysine ligase
   ATP + L-lysine + UDP-N-acetylmuramoyl-L-alanyl-D-glutamate ⇌ ADP + H+ + phosphate + UDP-N-acetylmuramoyl-L-alanyl-alpha-D-glutamyl-L-lysine  (cytosol)
   Genes: I6L88_RS07430 or K77_RS0101285

58. UDP-N-acetylmuramoyl-L-alanyl-D-glutamyl-meso-2,6-diaminopimelate synthetase, EC 6.3.2.13
   meso-2,6-Diaminoheptanedioate + ATP + UDP-N-acetylmuramoyl-L-alanyl-D-glutamate → ADP + H+ + phosphate + UDP-N-acetylmuramoyl-L-alanyl-D-gamma-glutamyl-meso-2,6-diaminopimelate  (cytosol)
   Genes: WP_002277733.1

59. UDP-N-acetylmuramoyl-L-alanyl-D-glutamyl-meso-2,6-diaminopimeloyl-D-alanyl-D-alanine synthetase, EC 6.3.2.15
   D-Alanyl-D-alanine + ATP + UDP-N-acetylmuramoyl-L-alanyl-D-gamma-glutamyl-meso-2,6-diaminopimelate → ADP + H+ + phosphate + UDP-N-acetylmuramoyl-L-alanyl-D-glutamyl-meso-2,6-diaminopimeloyl-D-alanyl-D-alanine  (cytosol)

60. Undecaprenyl diphosphate synthase, EC 2.5.1.31
   Farnesyl diphosphate + 8 Isopentenyl diphosphate → 8 Diphosphate + Undecaprenyl diphosphate  (cytosol)
   Genes: K77_RS0107545